Pathway: Valine, leucine and isoleucine biosynthesis - Staphylococcus sp. NRL 16/872
KEGG pathway staz00290
Organism: Staphylococcus sp. NRL 16/872 (Prokaryotes > Bacteria > Bacilli > Staphylococcus)
Genes are placed on KEGG's reference pathway by orthology. The organism may not use every step.
Only part of this genome's gene assignments is listed here.
Class: Metabolism > Amino acid metabolism

Reactions:
L-Threonine => 2-Oxobutanoate. L-Threonine <=> 2-Oxobutanoate + Ammonia (R00996, EC 4.3.1.19). Catalysed by threonine dehydratase: ilvA (MT340_004295).
(R)-2-Methylmalate => 2-Methylmaleate. (R)-2-Methylmalate <=> 2-Methylmaleate + H2O (R03896, EC 4.2.1.35). Catalysed by 3-isopropylmalate/(R)-2-methylmalate dehydratase small subunit: leuD (MT340_004300).
2-Methylmaleate => D-erythro-3-Methylmalate. 2-Methylmaleate + H2O <=> D-erythro-3-Methylmalate (R03898, EC 4.2.1.35). Catalysed by 3-isopropylmalate/(R)-2-methylmalate dehydratase small subunit: leuD.
3-Methyl-2-oxobutanoic acid + Acetyl-CoA => alpha-Isopropylmalate. alpha-Isopropylmalate + CoA <=> Acetyl-CoA + 3-Methyl-2-oxobutanoic acid + H2O (R01213, EC 2.3.3.13). Catalysed by 2-isopropylmalate synthase: MT340_004315.
alpha-Isopropylmalate <=> 2-Isopropylmaleate. alpha-Isopropylmalate <=> 2-Isopropylmaleate + H2O (R03968, EC 4.2.1.33). Catalysed by 3-isopropylmalate/(R)-2-methylmalate dehydratase small subunit: leuD.
(2R,3S)-3-Isopropylmalate <=> 2-Isopropylmaleate. (2R,3S)-3-Isopropylmalate <=> 2-Isopropylmaleate + H2O (R04001, EC 4.2.1.33). Catalysed by 3-isopropylmalate/(R)-2-methylmalate dehydratase small subunit: leuD.

Modules complete in this genome:
Isoleucine biosynthesis, threonine => 2-oxobutanoate => isoleucine (M00570)
